Plasmodium knowlesi strain H_GCF_000006355.2.faa (wupeng1998/PEAR): Alternate Carbon Metabolism
Organism: Plasmodium knowlesi strain H
21 reactions and 8 genes.
The model file names no subsystems; reactions are grouped by the subsystem or pathway that their identifiers have in BiGG, VMH, KEGG or MetaCyc, so a group may be only a fragment of its pathway.

1. Alcohol dehydrogenase (methanol) (ALCD1), EC 1.1.1.244
   Methanol + NAD+ <=> Formaldehyde + H+ + NADH  (cytosol)
   Rhea 19401, 19402; KEGG R00605; MetaNetX MNXR95708

2. Allantoate amidohydrolase (ALLTAMH), EC 3.5.3.9
   Allantoate + 2 H2O + 2 H+ => CO2 + 2 Ammonium + (-)-Ureidoglycolate  (cytosol)
   Rhea 32279, 32280; MetaNetX MNXR95768

3. D-fructose 1-phosphate phosphatase (F1PP)
   D-Fructose 1-phosphate + H2O => D-Fructose + Phosphate  (cytosol)
   Genes: XP_002261853.1

4. Hexokinase (D-fructose:ATP) (HEX7), EC 2.7.1.1, 2.7.1.4
   ATP + D-Fructose => ADP + D-Fructose 6-phosphate + H+  (cytosol)
   Genes: XP_002261437.1
   KEGG R00867; MetaNetX MNXR100614

5. D-fructose 6-phosphate phosphatase (F6PP)
   D-Fructose 6-phosphate + H2O => D-Fructose + Phosphate  (cytosol)
   Genes: XP_002258185.1 or XP_002261853.1 or XP_002262125.1
   MetaNetX MNXR99077

6. Mannose-6-phosphate isomerase (MAN6PI), EC 5.3.1.8
   D-Mannose 6-phosphate <=> D-Fructose 6-phosphate  (cytosol)
   Genes: XP_002257661.1
   KEGG R01819; MetaNetX MNXR101382

7. Glucosamine-6-phosphate deaminase (G6PDA), EC 3.5.99.6
   D-Glucosamine 6-phosphate + H2O => D-Fructose 6-phosphate + Ammonium  (cytosol)
   KEGG R00765; MetaNetX MNXR99905

8. Glycerol dehydrogenase (GLYCDx), EC 1.1.1.6
   Glycerol + NAD+ => Dihydroxyacetone + H+ + NADH  (cytosol)
   Rhea 13769, 13770; KEGG R01034; MetaNetX MNXR100326

9. Glycerol kinase (GLYK), EC 2.7.1.30
   ATP + Glycerol => ADP + Glycerol 3-phosphate + H+  (cytosol)
   Genes: XP_002259834.1
   Rhea 21644, 21645; KEGG R00847; MetaNetX MNXR100348

10. 2-O-alpha-mannosyl-6-phosphate-D-glycerate hydrolase (MANPGH), EC 3.2.1.170
   H2O + 2(alpha-D-Mannosyl-6-phosphate)-D-glycerate => (R)-Glycerate + D-Mannose 6-phosphate  (cytosol)
   KEGG R09645; MetaNetX MNXR101397

11. Mannose 6-phosphate phosphatase (MN6PP)
   H2O + D-Mannose 6-phosphate => D-Mannose + Phosphate  (cytosol)
   Genes: XP_002261853.1
   Rhea 28554, 28555; MetaNetX MNXR101671

12. Hexokinase (D-mannose:ATP) (HEX4), EC 2.7.1.1, 2.7.1.7
   ATP + D-Mannose => ADP + H+ + D-Mannose 6-phosphate  (cytosol)
   Genes: XP_002261437.1
   Rhea 11028, 11029; KEGG R01326; MetaNetX MNXR95795

13. Phosphomannomutase (PMANM), EC 5.4.2.8
   D-Mannose 1-phosphate <=> D-Mannose 6-phosphate  (cytosol)
   Genes: XP_002261689.2
   Rhea 11140, 11141; KEGG R01818; MetaNetX MNXR101729

14. Phosphoglucomutase (PGMT), EC 5.4.2.2, 5.4.2.5, 5.4.2.8
   D-Glucose 1-phosphate <=> D-Glucose 6-phosphate  (cytosol)
   Genes: XP_002258763.1
   KEGG R08639; MetaNetX MNXR102548

15. Propanoyl-CoA: succinate CoA-transferase (PPCSCT), EC 2.8.3.1
   Propanoyl-CoA + Succinate => Propionate (n-C3:0) + Succinyl-CoA  (cytosol)
   MetaNetX MNXR103103

16. Phosphopentomutase (PPM), EC 5.4.2.2, 5.4.2.7
   Alpha-D-Ribose 1-phosphate <=> Alpha-D-Ribose 5-phosphate  (cytosol)
   Genes: XP_002258763.1
   MetaNetX MNXR103115

17. Ribose 5-phosphate phosphatase (R5PP)
   H2O + Alpha-D-Ribose 5-phosphate => Phosphate + D-Ribose  (cytosol)
   Genes: XP_002261853.1
   MetaNetX MNXR103410

18. Ribokinase (RBK), EC 2.7.1.15
   ATP + D-Ribose => ADP + H+ + Alpha-D-Ribose 5-phosphate  (cytosol)
   MetaNetX MNXR103431

19. Phosphate acetyltransferase (PTA2), EC 2.3.1.222, 2.3.1.8
   Phosphate + Propanoyl-CoA => CoA + Propanoyl phosphate  (cytosol)
   Rhea 28046, 28047; KEGG R00921; MetaNetX MNXR102416

20. Gluconokinase (GNK), EC 2.7.1.12
   ATP + D-Gluconate => 6-Phospho-D-gluconate + ADP + H+  (cytosol)
   Genes: XP_002259834.1
   Rhea 19433, 19434; KEGG R01737; MetaNetX MNXR100390

21. Phosphogluconate phosphatase (GNP)
   6-Phospho-D-gluconate + H2O => D-Gluconate + Phosphate  (cytosol)

Genes: XP_002261853.1, XP_002258185.1, XP_002262125.1, XP_002259834.1, XP_002261437.1, XP_002257661.1, XP_002258763.1, XP_002261689.2